Lipoic acid metabolism in an organism or community that the file does not name
Subsystem of 1496.32583.PATRIC.KEGGprot.bhi (csbl/cdifficile_diet_interactions), a genome-scale metabolic model of an organism or community that the file does not name. It holds 3 reactions and 4 genes.
The model file names no subsystems; reactions are grouped by the subsystem or pathway that their identifiers have in BiGG, VMH, KEGG or MetaCyc, so a group may be only a fragment of its pathway.
Identifiers like cdf:CD630_00460 are KEGG genes, often of other species, which seem to stand in for this genome's matching genes.

- ATP + (R)-Lipoic acid => PPi + Lipoyl-AMP in the cytosol. ATP:lipoate adenylyltransferase (EC 2.7.7.63), encoded by cdf:CD630_00460 or cdf:CD630_16540 or cdf:CD630_07330.
- Lipoyl-AMP + Apoprotein <=> Protein N6-(lipoyl)lysine + AMP + 2 H+ in the cytosol. rxn07585 (EC 2.7.7.63), encoded by cdf:CD630_00460 or cdf:CD630_16540 or cdf:CD630_07330.
- Apoprotein + Octanoyl-ACP <=> Protein N6-(octanoyl)lysine + H+ + ACP in the cytosol. octanoyl-[acp]:protein N6-octanoyltransferase (EC 2.3.1.181), encoded by bdh:GV66_16070.

Genes: cdf:CD630_00460, cdf:CD630_16540, cdf:CD630_07330, bdh:GV66_16070